Phospholipid Biosynthesis CL(12:0(3-OH)/18:1(9Z)/12:0(3-OH)/18:1(9Z)) (SMP0001938, PW001924)

Organism: Escherichia coli
Category: Metabolite Pathway / Metabolic

Description
Phospholipids are membrane components in E. coli. The major phospholipids of E. coli are phosphatidylethanolamine, phosphatidylglycerol, and cardiolipin. All phospholipids contain sn-glycerol-3-phosphate esterified with fatty acids at the sn-1 and sn-2 positions. The reaction starts from a glycerone phosphate (dihydroxyacetone phosphate) produced in glycolysis. The glycerone phosphate is transformed into an sn-glycerol 3-phosphate (glycerol 3 phosphate) by NADPH-driven glycerol-3-phosphate dehydrogenase. sn-Glycerol 3-phosphate is transformed to a 1-acyl-sn-glycerol 3-phosphate (lysophosphatidic acid). This can be achieved by an sn-glycerol-3-phosphate acyltransferase that interacts either with a long-chain acyl-CoA or with an acyl-[acp]. The 1-acyl-sn-glycerol 3-phosphate is transformed into a 1,2-diacyl-sn-glycerol 3-phosphate (phosphatidic acid) through a 1-acylglycerol-3-phosphate O-acyltransferase. This compound is then converted into a CPD-diacylglycerol through a CTP phosphatidate cytididyltransferase. CPD-diacylglycerol can be transformed either into an L-1-phosphatidylserine or an L-1-phosphatidylglycerol-phosphate through a phosphatidylserine synthase or a phosphatidylglycerophosphate synthase, respectively. The L-1-phosphatidylserine transforms into L-1-phosphatidylethanolamine through a phosphatidylserine decarboxylase. On the other hand, L-1-phosphatidylglycerol-phosphate gets transformed into an L-1-phosphatidyl-glycerol through a phosphatidylglycerophosphatase. These 2 products combine to produce a cardiolipin and an ethanolamine. The L-1 phosphatidyl-glycerol can also interact with cardiolipin synthase resulting in a glycerol and a cardiolipin.

Reactions
1. Dihydroxyacetone phosphate + Hydrogen Ion + NADPH => NADP + Glycerol 3-phosphate; catalysed by glycerol-3-phosphate dehydrogenase (aerobic) (gpsA); EC 1.1.1.94
2. Acyl carrier protein (acpP) + Glycerol 3-phosphate => Acyl carrier protein (acpP) + LPA(18:1(9Z)/0:0); catalysed by Glycerol-3-phosphate acyltransferase (plsB)
3. LPA(18:1(9Z)/0:0) + Stearoyl-CoA => Coenzyme A + DG(19:1(9Z)/18:1(9Z)/0:0); catalysed by 1-acyl-sn-glycerol-3-phosphate acyltransferase (plsC)
4. Acyl carrier protein (acpP) + LPA(18:1(9Z)/0:0) => Acyl carrier protein (acpP) + DG(19:1(9Z)/18:1(9Z)/0:0); catalysed by 1-acyl-sn-glycerol-3-phosphate acyltransferase (plsC)
5. Octadecenoyl-CoA (N-C18:1CoA) + Glycerol 3-phosphate => Coenzyme A + LPA(18:1(9Z)/0:0); catalysed by Glycerol-3-phosphate acyltransferase (plsB)
6. Cytidine triphosphate + 2 DG(12:0(3-OH)/18:1(9Z)/0:0) + Hydrogen Ion => 2 CDP-DG(12:0(3-OH)/18:1(9Z)) + Pyrophosphate; catalysed by Phosphatidate cytidylyltransferase (cdsA)
7. 2 CDP-DG(12:0(3-OH)/18:1(9Z)) + Glycerol 3-phosphate => Cytidine monophosphate + 2 PGP(12:0(3-OH)/18:1(9Z)) + Hydrogen Ion; catalysed by CDP-diacylglycerol--glycerol-3-phosphate 3-phosphatidyltransferase (pgsA)
8. Water + 2 PGP(12:0(3-OH)/18:1(9Z)) => 2 PG(12:0(3-OH)/18:1(9Z)) + Phosphate; catalysed by phosphatidylglycerophosphatase (pgpB, pgpA)
9. 2 PG(12:0(3-OH)/18:1(9Z)) => CL(12:0(3-OH)/18:1(9Z)/12:0(3-OH)/18:1(9Z)) + Glycerol; catalysed by cardiolipin synthase (clsB, clsA)

Linked pathways
glycolysis and pyruvate dehydrogenase (SMP00807)

Proteins
1-acyl-sn-glycerol-3-phosphate acyltransferase (plsC, P26647); Cardiolipin synthase (clsA, P0A6H8); Glycerol-3-phosphate dehydrogenase [NAD(P)+] (gpsA, P0A6S7); Phosphatidylglycerophosphatase A (pgpA, P18200); Putative cardiolipin synthase ybhO (clsB, P0AA84); Acyl carrier protein (acpP, P0A6A8); Glycerol-3-phosphate acyltransferase (plsB, P0A7A7); CDP-diacylglycerol--glycerol-3-phosphate 3-phosphatidyltransferase (pgsA, P0ABF8); Phosphatidate cytidylyltransferase (cdsA, P0ABG1); Phosphatidylglycerophosphatase B (pgpB, P0A924)

Metabolites
CDP-DG(12:0(3-OH)/18:1(9Z)); CL(12:0(3-OH)/18:1(9Z)/12:0(3-OH)/18:1(9Z)); Coenzyme A; Cytidine monophosphate; Cytidine triphosphate; DG(12:0(3-OH)/18:1(9Z)/0:0); DG(19:1(9Z)/18:1(9Z)/0:0); Dihydroxyacetone phosphate; Glycerol; Glycerol 3-phosphate; Hydrogen Ion; LPA(18:1(9Z)/0:0); NADP; NADPH; Octadecenoyl-CoA (N-C18:1CoA); PG(12:0(3-OH)/18:1(9Z)); PGP(12:0(3-OH)/18:1(9Z)); Phosphate; Pyrophosphate; Stearoyl-CoA; Water

References
PMID 26443744, PMID 8041620, PMID 9278503, PMID 16738553, PMID 10074094, PMID 6251087, PMID 6997313, PMID 1557036, PMID 2995358, PMID 2002065, PMID 9205837, PMID 3042771, PMID 7610040, PMID 3003065, PMID 8195097, PMID 9097040, PMID 2846511, PMID 8940025